Cardiolipin Biosynthesis CL(16:0/16:1(9Z)/18:3(6Z,9Z,12Z)/18:3(6Z,9Z,12Z)) (SMP0083517, PW084535)

Organism: Caenorhabditis elegans
Category: Metabolic

Description
Cardiolipin (CL) is an important component of the inner mitochondrial membrane where it constitutes about 20% of the total lipid composition. It is essential for the optimal function of numerous enzymes that are involved in mitochondrial energy metabolism (Wikipedia). Cardiolipin biosynthesis occurs mainly in the mitochondria, but there also exists an alternative synthesis route for CDP-diacylglycerol that takes place in the endoplasmic reticulum. This second route may supplement this pathway. All membrane-localized enzymes are coloured dark green in the image. First, dihydroxyacetone phosphate (or glycerone phosphate) from glycolysis is used by the cytosolic enzyme glycerol-3-phosphate dehydrogenase [NAD(+)] to synthesize sn-glycerol 3-phosphate. Second, the mitochondrial outer membrane enzyme glycerol-3-phosphate acyltransferase esterifies an acyl-group to the sn-1 position of sn-glycerol 3-phosphate to form 1-acyl-sn-glycerol 3-phosphate (lysophosphatidic acid or LPA). Third, the enzyme 1-acyl-sn-glycerol-3-phosphate acyltransferase converts LPA into phosphatidic acid (PA or 1,2-diacyl-sn-glycerol 3-phosphate) by esterifying an acyl-group to the sn-2 position of the glycerol backbone. PA is then transferred to the inner mitochondrial membrane to continue cardiolipin synthesis. Fourth, magnesium-dependent phosphatidate cytidylyltransferase catalyzes the conversion of PA into CDP-diacylglycerol. Fifth, CDP-diacylglycerol--glycerol-3-phosphate 3-phosphatidyltransferase synthesizes phosphatidylglycerophosphate (PGP). Sixth, phosphatidylglycerophosphatase and protein-tyrosine phosphatase dephosphorylates PGP to form phosphatidylglycerol (PG). Last, cardiolipin synthase catalyzes the synthesis of cardiolipin by transferring a phosphatidyl group from a second CDP-diacylglycerol to PG.

Steps
1. NADH + Dihydroxyacetone phosphate + Hydrogen Ion => NAD + Glycerol 3-phosphate; catalysed by Glycerol-3-phosphate dehydrogenase [NAD(+)], cytoplasmic (gpdh-2)
2. Palmityl-CoA + Glycerol 3-phosphate => Coenzyme A + LPA(16:0/0:0); catalysed by Probable glycerol-3-phosphate acyltransferase, mitochondrial (acl-6)
3. LPA(16:0/0:0) + Palmitoleyl-CoA => Coenzyme A + PA(16:0/16:1(9Z)); catalysed by Putative 1-acyl-sn-glycerol-3-phosphate acyltransferase acl-1 (acl-1)
4. Transport: PA(16:0/16:1(9Z)) [Mitochondrial Outer Membrane] => PA(16:0/16:1(9Z)) [Mitochondrial Inner Membrane]
5. Cytidine triphosphate + PA(16:0/16:1(9Z)) => CDP-DG(16:0/16:1(9Z)) + Pyrophosphate; catalysed by Phosphatidate cytidylyltransferase (cdgs-1); EC 2.7.7.41
6. CDP-DG(16:0/16:1(9Z)) + Glycerol 3-phosphate => PGP(16:0/16:1(9Z)) + Cytidine monophosphate; catalysed by CDP-diacylglycerol--glycerol-3-phosphate 3-phosphatidyltransferase (pgs-1); EC 2.7.8.5
7. PGP(16:0/16:1(9Z)) + Water => PG(16:0/16:1(9Z)) + Phosphate; catalysed by Uncharacterized protein (F13D11.3)
8. PG(16:0/16:1(9Z)) + CDP-DG(18:3(6Z,9Z,12Z)/18:3(6Z,9Z,12Z)) => Cytidine monophosphate + CL(16:0/16:1(9Z)/18:3(6Z,9Z,12Z)/18:3(6Z,9Z,12Z)); catalysed by Probable cardiolipin synthase (CMP-forming) (crls-1)

Linked pathways
Glycolysis via Dihydroxyacetone phosphate

Proteins
Probable glycerol-3-phosphate dehydrogenase 2 (gpdh-2, P34517); Probable cardiolipin synthase (CMP-forming) (crls-1, O01916); Uncharacterized protein (F13D11.3, Q19388); CDP-diacylglycerol--glycerol-3-phosphate 3-phosphatidyltransferase (pgs-1, Q9BL79); Phosphatidate cytidylyltransferase (cdgs-1, P53439); Putative 1-acyl-sn-glycerol-3-phosphate acyltransferase acl-1 (acl-1, Q93841); Probable glycerol-3-phosphate acyltransferase, mitochondrial (acl-6, Q22949)

Metabolites
CDP-DG(16:0/16:1(9Z)); CDP-DG(18:3(6Z,9Z,12Z)/18:3(6Z,9Z,12Z)); CL(16:0/16:1(9Z)/18:3(6Z,9Z,12Z)/18:3(6Z,9Z,12Z)); Coenzyme A; Cytidine monophosphate; Cytidine triphosphate; Dihydroxyacetone phosphate; Glycerol 3-phosphate; Hydrogen Ion; LPA(16:0/0:0); NAD; NADH; PA(16:0/16:1(9Z)); PG(16:0/16:1(9Z)); PGP(16:0/16:1(9Z)); Palmitoleyl-CoA; Palmityl-CoA; Phosphate; Pyrophosphate; Water